Phosphonate and phosphinate metabolism in Pediococcus claussenii (strain ATCC BAA-344 / DSM 14800 / JCM 18046 / KCTC 3811 / P06)
Subsystem of Path2Models BMID000000140921, a genome-scale metabolic model of Pediococcus claussenii (strain ATCC BAA-344 / DSM 14800 / JCM 18046 / KCTC 3811 / P06). It holds 1 reaction and 1 gene.
The model assigns no subsystems; reactions are grouped by the KEGG pathway of their KEGG reaction, so a group may be only a fragment of its pathway. Arrows are two-way because the pipeline did not curate directions.

- H(+) + CoA + N-acetyl demethylphosphinothricin ⇌ acetyl-CoA(4-) + demethyl-phosphinothricin in the intracellular. acetyl-CoA:demethylphosphinothricin N-acetyltransferase (EC 2.3.1.-), encoded by PECL_129. KEGG R08871.